Cardiolipin Biosynthesis CL(16:0/16:1(9Z)/22:6(4Z,7Z,10Z,13Z,16Z,19Z)/16:0) (SMP0027098, PW027975)

Organism: Homo sapiens
Category: Metabolite Pathway / Metabolic

Description
Cardiolipin (CL) is an important component of the inner mitochondrial membrane where it constitutes about 20% of the total lipid composition. It is essential for the optimal function of numerous enzymes that are involved in mitochondrial energy metabolism. (Wikipedia) Cardiolipin biosynthesis occurs mainly in the mitochondria, but there also exists an alternative synthesis route for CDP-diacylglycerol that takes place in the endoplasmic reticulum. This second route may supplement this pathway. All membrane-localized enzymes are coloured dark green in the image. First, dihydroxyacetone phosphate (or glycerone phosphate) from glycolysis is used by the cytosolic enzyme glycerol-3-phosphate dehydrogenase [NAD(+)] to synthesize sn-glycerol 3-phosphate. Second, the mitochondrial outer membrane enzyme glycerol-3-phosphate acyltransferase esterifies an acyl-group to the sn-1 position of sn-glycerol 3-phosphate to form 1-acyl-sn-glycerol 3-phosphate (lysophosphatidic acid or LPA). Third, the enzyme 1-acyl-sn-glycerol-3-phosphate acyltransferase converts LPA into phosphatidic acid (PA or 1,2-diacyl-sn-glycerol 3-phosphate) by esterifying an acyl-group to the sn-2 position of the glycerol backbone. PA is then transferred to the inner mitochondrial membrane to continue cardiolipin synthesis. Fourth, magnesium-dependent phosphatidate cytidylyltransferase catalyzes the conversion of PA into CDP-diacylglycerol. Fifth, CDP-diacylglycerol--glycerol-3-phosphate 3-phosphatidyltransferase synthesizes phosphatidylglycerophosphate (PGP). Sixth, phosphatidylglycerophosphatase and protein-tyrosine phosphatase dephosphorylates PGP to form phosphatidylglycerol (PG). Last, cardiolipin synthase catalyzes the synthesis of cardiolipin by transferring a phosphatidyl group from a second CDP-diacylglycerol to PG. It requires a divalent metal cation cofactor.

Steps
1. NADH + Dihydroxyacetone phosphate + Hydrogen Ion => NAD + Glycerol 3-phosphate; catalysed by Glycerol-3-phosphate dehydrogenase [NAD(+)], cytoplasmic (GPD1)
2. Palmityl-CoA + Glycerol 3-phosphate => Coenzyme A + LPA(16:0/0:0); catalysed by Glycerol-3-phosphate acyltransferase 1, mitochondrial (GPAM)
3. LPA(16:0/0:0) + Palmitoleyl-CoA => Coenzyme A + PA(16:0/16:1(9Z)); catalysed by 1-acyl-sn-glycerol-3-phosphate acyltransferase epsilon (AGPAT5)
4. Cytidine triphosphate + PA(16:0/16:1(9Z)) => CDP-DG(16:0/16:1(9Z)) + Pyrophosphate; catalysed by Phosphatidate cytidylyltransferase 2 (CDS2); EC 2.7.7.41
5. CDP-DG(16:0/16:1(9Z)) + Glycerol 3-phosphate => PGP(16:0/16:1(9Z)) + Cytidine monophosphate; catalysed by CDP-diacylglycerol--glycerol-3-phosphate 3-phosphatidyltransferase, mitochondrial (PGS1); EC 2.7.8.5
6. PGP(16:0/16:1(9Z)) + Water => PG(16:0/16:1(9Z)) + Phosphate; catalysed by Phosphatidylglycerophosphatase and protein-tyrosine phosphatase 1 (PTPMT1)
7. PG(16:0/16:1(9Z)) + CDP-DG(22:6(4Z,7Z,10Z,13Z,16Z,19Z)/16:0) => Cytidine monophosphate + CL(16:0/16:1(9Z)/22:6(4Z,7Z,10Z,13Z,16Z,19Z)/16:0); catalysed by Cardiolipin synthase (CRLS1)

Linked pathways
Glycolysis via Dihydroxyacetone phosphate

Proteins
Phosphatidate cytidylyltransferase 2 (CDS2, O95674); Cardiolipin synthase (CRLS1, Q9UJA2); CDP-diacylglycerol--glycerol-3-phosphate 3-phosphatidyltransferase, mitochondrial (PGS1, Q32NB8); Glycerol-3-phosphate acyltransferase 1, mitochondrial (GPAM, Q9HCL2); Glycerol-3-phosphate dehydrogenase [NAD(+)], cytoplasmic (GPD1, P21695); Phosphatidylglycerophosphatase and protein-tyrosine phosphatase 1 (PTPMT1, Q8WUK0); 1-acyl-sn-glycerol-3-phosphate acyltransferase epsilon (AGPAT5, Q9NUQ2)

Metabolites
CDP-DG(16:0/16:1(9Z)); CDP-DG(22:6(4Z,7Z,10Z,13Z,16Z,19Z)/16:0); CL(16:0/16:1(9Z)/22:6(4Z,7Z,10Z,13Z,16Z,19Z)/16:0); Coenzyme A; Cytidine monophosphate; Cytidine triphosphate; Dihydroxyacetone phosphate; Glycerol 3-phosphate; Hydrogen Ion; LPA(16:0/0:0); NAD; NADH; PA(16:0/16:1(9Z)); PG(16:0/16:1(9Z)); PGP(16:0/16:1(9Z)); Palmitoleyl-CoA; Palmityl-CoA; Phosphate; Pyrophosphate; Water

References
PMID 16678169, PMID 21173190, PMID 22409430, PMID 18238778, PMID 16460752, PMID 24549054, PMID 7772607, PMID 14702039, PMID 17974005